AGORA2 Salmonella enterica subsp enterica serovar Bareilly str 06 0784: Geraniol degradation
Organism: Salmonella enterica subsp enterica serovar Bareilly str 06 0784
4 reactions and 8 genes.

1. geranyl-diphosphate diphosphate-lyase [(3R)-linalool-forming] (GDPDPL)
   Geranyl diphosphate + H2O <=> (3R)-Linalool + Diphosphate  (cytosol)
   Genes: WP_000424187.1 or B386_RS0116025

2. geranial:NAD+ oxidoreductase (GRNLOR)
   H2O + NAD+ + trans-Citral <=> Geranic acid + 2 H+ + NADH  (cytosol)
   Genes: B386_RS0107895 or WP_000799937.1

3. 3-hydroxy-5-methylhex-4-enoyl-CoA:NAD+ oxidoreductase (HMHOR)
   3-Hydroxy-5-methylhex-4-enoyl-CoA + NAD+ <=> 5-Methyl-3-oxo-4-hexenoyl-CoA + H+ + NADH  (cytosol)
   Genes: B386_RS0118400 or B386_RS0117175

4. 3-hydroxy-3-(4-methylpent-3-en-1-yl)glutaryl-CoA acetate-lyase (HMPGCOAAL)
   3-Hydroxy-3-(4-methylpent-3-en-1-yl)glutaryl-CoA <=> 7-Methyl-3-oxo-6-octenoyl-CoA + Acetate  (cytosol)
   Genes: WP_001029667.1 or B386_RS0115675